Purine and Pyrimidine Biosynthesis in Lactobacillus curvatus MRS6
Subsystem of EMBL GEMs Lactobacillus curvatus MRS6, a genome-scale metabolic model of Lactobacillus curvatus MRS6. It holds 21 reactions and 21 genes.
The model file names no subsystems; reactions are grouped by the subsystem or pathway that their identifiers have in BiGG, VMH, KEGG or MetaCyc, so a group may be only a fragment of its pathway.

reaction | equation | compartment | EC | gene rule | PMID
Phosphoribosylaminoimidazole carboxylase | 5-amino-1-(5-phospho-D-ribosyl)imidazole + ATP + Bicarbonate => 5-phosphoribosyl-5-carboxyaminoimidazole + ADP + H+ + Phosphate | cytosol | 6.3.4.18 | WP_089556829.1 | -
Phosphoribosylaminoimidazole carboxylase (mutase rxn) | 5-amino-1-(5-phospho-D-ribosyl)imidazole-4-carboxylate <=> 5-phosphoribosyl-5-carboxyaminoimidazole | cytosol | 5.4.99.18 | WP_089556829.1 or WP_089556900.1 | -
Aspartate carbamoyltransferase | L-Aspartate + Carbamoyl phosphate => N-Carbamoyl-L-aspartate + H+ + Phosphate | cytosol | 2.1.3.2 | WP_089556747.1 | -
Dihydroorotase | (S)-Dihydroorotate + H2O <=> N-Carbamoyl-L-aspartate + H+ | cytosol | 3.5.2.3 | WP_089556748.1 | -
CTP synthase (glutamine) | ATP + L-Glutamine + H2O + UTP => ADP + CTP + L-Glutamate + 2 H+ + Phosphate | cytosol | 6.3.4.2 | WP_039099603.1 | -
Dihydoorotic acid dehydrogenase  irreversible | (S)-Dihydroorotate + O2 => Hydrogen peroxide + Orotate | cytosol | 1.3.99.11 | WP_089556991.1 or (WP_089556750.1 and WP_089556751.1) | -
Orotate phosphoribosyltransferase | Orotidine 5'-phosphate + Diphosphate <=> Orotate + 5-Phospho-alpha-D-ribose 1-diphosphate | cytosol | 2.4.2.10 | WP_089556753.1 | -
Glutamine phosphoribosyldiphosphate amidotransferase | L-Glutamine + H2O + 5-Phospho-alpha-D-ribose 1-diphosphate => L-Glutamate + Diphosphate + 5-Phospho-beta-D-ribosylamine | cytosol | 2.4.2.14 | WP_089556895.1 | -
Phosphoribosylglycinamide synthase | ATP + Glycine + 5-Phospho-beta-D-ribosylamine <=> ADP + N1-(5-Phospho-D-ribosyl)glycinamide + H+ + Phosphate | cytosol | 6.3.4.13 | WP_089556891.1 | -
Phosphoribosylglycinamide formyltransferase | 10-Formyltetrahydrofolate + N1-(5-Phospho-D-ribosyl)glycinamide <=> N2-Formyl-N1-(5-phospho-D-ribosyl)glycinamide + H+ + 5,6,7,8-Tetrahydrofolate | cytosol | 2.1.2.2 | WP_089556893.1 | -
Phosphoribosylaminoimidazolecarboxamide formyltransferase | 10-Formyltetrahydrofolate + 5-Amino-1-(5-Phospho-D-ribosyl)imidazole-4-carboxamide <=> 5-Formamido-1-(5-phospho-D-ribosyl)imidazole-4-carboxamide + 5,6,7,8-Tetrahydrofolate | cytosol | 2.1.2.3 | WP_089556892.1 | -
Orotidine-5'-phosphate decarboxylase | H+ + Orotidine 5'-phosphate => CO2 + UMP | cytosol | 4.1.1.23 | WP_089556752.1 | -
Phosphoribosylaminoimidazolesuccinocarboxamide synthase | 5-amino-1-(5-phospho-D-ribosyl)imidazole-4-carboxylate + L-Aspartate + ATP => (S)-2-[5-Amino-1-(5-phospho-D-ribosyl)imidazole-4-carboxamido]succinate + ADP + H+ + Phosphate | cytosol | 6.3.2.6 | WP_089556899.1 | -
Adenylosuccinate lyase | (S)-2-[5-Amino-1-(5-phospho-D-ribosyl)imidazole-4-carboxamido]succinate <=> 5-Amino-1-(5-Phospho-D-ribosyl)imidazole-4-carboxamide + Fumarate | cytosol | 4.3.2.2 | WP_004270142.1 | -
Adenylsuccinate lyase | N6-(1,2-Dicarboxyethyl)-AMP <=> AMP + Fumarate | cytosol | 4.3.2.2 | WP_004270142.1 | -
Fumarate dependent DHORD | (S)-Dihydroorotate + Fumarate => Orotate + Succinate | cytosol | 1.3.98.1 | WP_089556991.1 | -
Adenylosuccinate synthase | L-Aspartate + GTP + IMP => N6-(1,2-Dicarboxyethyl)-AMP + GDP + 2 H+ + Phosphate | cytosol | 6.3.4.4 | WP_089556148.1 | -
Guanylate kinase  GMPdATP | DATP + GMP <=> DADP + GDP | cytosol | 2.7.4.8 | WP_004265611.1 | -
GMP reductase | GMP + 2 H+ + Nicotinamide adenine dinucleotide phosphate - reduced => IMP + Nicotinamide adenine dinucleotide phosphate + Ammonium | cytosol | 1.7.1.7 | WP_089556976.1 | -
IMP dehydrogenase | H2O + IMP + Nicotinamide adenine dinucleotide => H+ + Nicotinamide adenine dinucleotide - reduced + Xanthosine 5'-phosphate | cytosol | 1.1.1.205 | WP_089557063.1 | -
GMP synthase | ATP + L-Glutamine + H2O + Xanthosine 5'-phosphate => AMP + L-Glutamate + GMP + 2 H+ + Diphosphate | cytosol | 6.3.5.2 | WP_076789655.1 | -

Genes: WP_004270142.1, WP_089556148.1, WP_089556892.1, WP_089556829.1, WP_089556900.1, WP_089556747.1, WP_039099603.1, WP_089556991.1, WP_089556750.1, WP_089556751.1, WP_089556748.1, WP_089556893.1, WP_004265611.1, WP_089556895.1, WP_089556976.1, WP_076789655.1, WP_089557063.1, WP_089556752.1, WP_089556753.1, WP_089556891.1, WP_089556899.1